571.376 (emmamglass/ProbioticsAndWomensHealth): Nitrotoluene degradation
Organism: Klebsiella oxytoca
4 reactions and 4 genes.
The model file names no subsystems; reactions are grouped by the subsystem or pathway that their identifiers have in BiGG, VMH, KEGG or MetaCyc, so a group may be only a fragment of its pathway.
Gene identifiers with a prefix, such as koc:AB185_28535, appear to be sequence matches in KEGG and can belong to other species.

1. rxn07804 (rxn07804_c), EC 1.-.-.-
   Trinitrotoluene + 2 NADPH + 2 H+ <=> 4-Hydroxylamino-2,6-dinitrotoluene + H2O + 2 NADP  (cytosol)
   Genes: koc:AB185_28535 or kom:HR38_14220 or kox:KOX_22095

2. rxn07807 (rxn07807_c), EC 1.-.-.-
   2 NADH + 2 H+ + Trinitrotoluene <=> H2O + 2 NAD + 4-Hydroxylamino-2,6-dinitrotoluene  (cytosol)
   Genes: koc:AB185_28535 or kom:HR38_14220 or kox:KOX_22095

3. rxn07832 (rxn07832_c), EC 1.-.-.-
   2 NADH + 2 H+ + Trinitrotoluene <=> 2-Hydroxylamino-4,6-dinitrotoluene + H2O + 2 NAD  (cytosol)
   Genes: koc:AB185_28535 or kom:HR38_14220 or kox:KOX_22095

4. acetyl-CoA:2,4-diamino-6-nitrotoluene N-acetyltransferase (rxn07826_c), EC 2.3.1.5
   2,4-Diamino-6-nitrotoluene + Acetyl-CoA => 4-Acetamido-2-amino-6-nitrotoluene + CoA  (cytosol)
   Genes: mthd:A3224_07940

Genes: koc:AB185_28535, kom:HR38_14220, kox:KOX_22095, mthd:A3224_07940